A KEGG organism pathway
Organism: Aeromonas hydrophila subsp. hydrophila ATCC 7966 (Prokaryotes > Bacteria > other Gammaproteobacteria > Aeromonas) (part 9 of 9)
The steps and any description are KEGG's general ones. This genome's genes are matched to them by orthology.

[Other genes on the map]
AHA_3254: penicillin-binding protein 2 [K05515; EC 3.4.16.4]
AHA_3259: penicillin-binding protein [K07258; EC 3.4.16.4]
dacB (AHA_2624): D-alanyl-D-alanine carboxypeptidase/D-alanyl-D-alanine-endopeptidase [K07259; EC 3.4.16.4, 3.4.21.-]
AHA_1744: sterol binding protein [K24843]

Name of this pathway: Metabolic pathways - Aeromonas hydrophila subsp. hydrophila ATCC 7966
KEGG pathway aha01100

[Modules complete in this genome]
Valine/isoleucine biosynthesis, pyruvate => valine / 2-oxobutanoate => isoleucine (M00019)
Serine biosynthesis, glycerate-3P => serine (M00020)
Cysteine biosynthesis, serine => cysteine (M00021)
Shikimate pathway, phosphoenolpyruvate + erythrose-4P => chorismate (M00022)
Tryptophan biosynthesis, chorismate => tryptophan (M00023)
Phenylalanine biosynthesis, chorismate => phenylpyruvate => phenylalanine (M00024)
Tyrosine biosynthesis, chorismate => HPP => tyrosine (M00025)
GABA (gamma-Aminobutyrate) shunt (M00027)
Riboflavin biosynthesis, plants and bacteria, GTP => riboflavin/FMN/FAD (M00125)
Tetrahydrofolate biosynthesis, GTP => THF (M00126)
Fumarate reductase, prokaryotes (M00150)
Histidine biosynthesis, PRPP => histidine (M00026)
Ornithine biosynthesis, glutamate => ornithine (M00028)
Thiamine biosynthesis, prokaryotes, AIR (+ DXP/tyrosine) => TMP/TPP (M00127)
De novo purine biosynthesis, PRPP + glutamine => IMP (M00048)
Adenine ribonucleotide biosynthesis, IMP => ADP,ATP (M00049)
Guanine ribonucleotide biosynthesis, IMP => GDP,GTP (M00050)
De novo pyrimidine biosynthesis, glutamine (+ PRPP) => UMP (M00051)
Pyrimidine ribonucleotide biosynthesis, UMP => UDP/UTP,CDP/CTP (M00052)
Cytochrome c oxidase, cbb3-type (M00156)
Deoxyribonucleotide biosynthesis, ADP/GDP/CDP/UDP => dATP/dGTP/dCTP/dUTP (M00053)
Leucine degradation, leucine => acetoacetate + acetyl-CoA (M00036)
beta-Oxidation, acyl-CoA synthesis (M00086)
KDO2-lipid A biosynthesis, Raetz pathway, LpxL-LpxM type (M00060)
CMP-KDO biosynthesis, ribulose-5P => CMP-KDO (M00063)
ADP-LDmanHep biosynthesis, sedoheptulose-7P => ADP-LDmanHep (M00064)
C1-unit interconversion, prokaryotes (M00140)
Cytochrome bd ubiquinol oxidase (M00153)
Tyrosine degradation, tyrosine => homogentisate (M00044)
Histidine degradation, histidine => N-formiminoglutamate => glutamate (M00045)
NADH:quinone oxidoreductase, prokaryotes (M00144)
Succinate dehydrogenase, prokaryotes (M00149)
Citrate cycle, first carbon oxidation, oxaloacetate => 2-oxoglutarate (M00010)
Citrate cycle, second carbon oxidation, 2-oxoglutarate => oxaloacetate (M00011)
Glyoxylate cycle (M00012)
Glycolysis, core module involving three-carbon compounds (M00002)
Gluconeogenesis, oxaloacetate => fructose-6P (M00003)
PRPP biosynthesis, ribose-5P => PRPP (M00005)
Glycolysis (Embden-Meyerhof pathway), glucose => pyruvate (M00001)
NAD biosynthesis, aspartate => quinolinate => NAD (M00115)
Menaquinone biosynthesis, chorismate (+ polyprenyl-PP) => menaquinol (M00116)
Ubiquinone biosynthesis, prokaryotes, chorismate (+ polyprenyl-PP) => ubiquinol (M00117)
Glutathione biosynthesis, glutamate => glutathione (M00118)
Pentose phosphate pathway, non-oxidative phase, fructose-6P => ribose-5P (M00007)
Citrate cycle (TCA cycle, Krebs cycle) (M00009)
Proline biosynthesis, glutamate => proline (M00015)
Lysine biosynthesis, succinyl-DAP pathway, aspartate => lysine (M00016)
Methionine biosynthesis, aspartate => homoserine => methionine (M00017)
Threonine biosynthesis, aspartate => homoserine => threonine (M00018)
Coenzyme A biosynthesis, pantothenate => CoA (M00120)
Heme biosynthesis, plants and bacteria, glutamate => heme (M00121)
Biotin biosynthesis, pimeloyl-ACP/CoA => biotin (M00123)
Pyridoxal phosphate biosynthesis, erythrose-4P => pyridoxal-P (M00124)
Assimilatory sulfate reduction, sulfate => H2S (M00176)
Cytochrome bc1 complex respiratory unit (M00151)
UDP-Glc biosynthesis, Glc => UDP-Glc (M00549)
Glycine cleavage system (M00621)
Galactose degradation, Leloir pathway, galactose => alpha-D-glucose-1P (M00632)
Und-P-alpha-L-Ara4N biosynthesis, UDP-Glc => UDP-L-Ara4FN => Und-P-alpha-L-Ara4N (M00761)
Cytochrome o ubiquinol oxidase (M00417)
UDP-Gal biosynthesis, Gal => UDP-Gal (M00554)
Dissimilatory nitrate reduction, nitrate => ammonia (M00530)
Isoleucine biosynthesis, threonine => 2-oxobutanoate => isoleucine (M00570)
F-type ATPase, prokaryotes and chloroplasts (M00157)
Phosphate acetyltransferase-acetate kinase pathway, acetyl-CoA => acetate (M00579)
Leucine biosynthesis, 2-oxoisovalerate => 2-oxoisocaproate (M00432)
Fatty acid biosynthesis, initiation (M00082)
Fatty acid biosynthesis, elongation (M00083)
CAM (Crassulacean acid metabolism), dark (M00168)
Pyruvate oxidation, pyruvate => acetyl-CoA (M00307)
beta-Oxidation (M00087)
Phosphatidylethanolamine (PE) biosynthesis, PA => PS => PE (M00093)
Arginine biosynthesis, ornithine => arginine (M00844)
Siroheme biosynthesis, glutamyl-tRNA => siroheme (M00846)
Glycogen degradation, glycogen => glucose-6P (M00855)
dTDP-L-Rha biosynthesis, Glc-1P => dTDP-L-Rha (M00793)
Glycogen biosynthesis, glucose-1P => glycogen/starch (M00854)
Lipoic acid biosynthesis, plants and bacteria, octanoyl-ACP => dihydrolipoyl-E2/H (M00881)
Molybdenum cofactor biosynthesis, GTP => molybdenum cofactor (M00880)
Pyrimidine deoxyribonucleotide biosynthesis, UDP => dTTP (M00938)
Proline degradation, proline => glutamate (M00970)
Guanine ribonucleotide degradation, GMP => Urate (M00959)
UDP-GlcNAc biosynthesis, prokaryotes, Fru-6P => UDP-GlcNAc (M00909)
Adenine ribonucleotide degradation, AMP => Urate (M00958)
Ubiquinone biosynthesis, O2-independent, prokaryotes, chorismate (+ polyprenyl-PP) => ubiquinol (M00989)
UDP-MurNAc biosynthesis, Fru-6P => UDP-MurNAc (M00995)
UDP-GlcA/GalA biosynthesis, UDP-Glc => UDP-GlcA => UDP-GalA (M00999)
GDP-D-Rha4N biosynthesis, Fru-6P => GDP-D-Rha4N (M01006)
UDP-QuiNAc biosynthesis, UDP-GlcNAc => UDP-QuiNAc (M01009)
UDP-MurNAc biosynthesis, anhMurNAc => UDP-MurNAc (M00996)
Methylcitrate cycle (M00982)
GDP-Man biosynthesis, Fru-6P => GDP-Man (M01000)
Sulfur reduction, sulfur => sulfide (M00986)
